54571.0 (lanl/friendlyNets): Reactions with no subsystem (part 2 of 2)
Organism: Streptomyces venezuelae
284 reactions and 306 genes.

142. 8-methyl-trans-dec-2-enoyl-ACP:NAD+ oxidoreductase (A-specific) (rxn05435_c0), EC 1.3.1.0
   8-methyl-trans-dec-2-enoyl-ACP + NADH + H+ => 8-methyl-decanoyl-ACP + NAD  (cytosol)
   Genes: WP_071891204.1 or WP_015037376.1

143. stearoyl-1-acylglycerol-3-phosphate O-acyltransferase (rxn10213_c0), EC 2.3.1.51
   strcoa + 1-octadecanoyl-sn-glycerol 3-phosphate + H+ => 1,2-dioctadecanoyl-sn-glycerol 3-phosphate + CoA  (cytosol)
   Genes: WP_015038047.1 or WP_015031399.1

144. CDP-diacylglycerol synthetase (n-C18:0) (rxn08311_c0), EC 2.7.7.41
   CTP + 1,2-dioctadecanoyl-sn-glycerol 3-phosphate => CDP-1,2-dioctadecanoylglycerol + PPi + H+  (cytosol)
   Genes: WP_015036489.1

145. FMN-dependent monooxygenase (hexanesulfonate) (rxn10067_c0)
   O2 + FMNH2 + hexanesulfonate => hexanal + H2O + FMN + H+ + Sulfite  (cytosol)
   Genes: WP_015034295.1

146. 14-methyl-trans-pentadec-2-enoyl-ACP:NAD+ oxidoreductase (A-specific) (rxn05450_c0), EC 1.3.1.0
   14-methyl-trans-pentadec-2-enoyl-ACP + NADH + H+ => 14-methyl-pentadecanoyl-ACP + NAD  (cytosol)
   Genes: WP_071891204.1 or WP_015037376.1

147. 4-methyl-3-oxo-pentanoyl-ACP:NADP+ oxidoreductase (rxn05410_c0), EC 1.1.1.0
   4-methyl-3-oxo-pentanoyl-ACP + NADPH + H+ <=> 4-methyl-3-hydroxy-pentanoyl-ACP + NADP  (cytosol)
   Genes: WP_041663143.1 or WP_015034192.1

148. 10-methyl-3-oxo-undecanoyl-ACP:NADP+ oxidoreductase (rxn05422_c0), EC 1.1.1.0
   10-methyl-3-oxo-undecanoyl-ACP + NADPH + H+ <=> 10-methyl-3-hydroxy-undecanoyl-ACP + NADP  (cytosol)
   Genes: WP_041663143.1 or WP_015034192.1

149. 5-methyl-3-oxo-hexanoyl-ACP:NADP+ oxidoreductase (rxn05385_c0), EC 1.1.1.0
   5-methyl-3-oxo-hexanoyl-ACP + NADPH + H+ <=> 5-methyl-3-hydroxy-hexanoyl-ACP + NADP  (cytosol)
   Genes: WP_041663143.1 or WP_015034192.1

150. isoheptadecanoyl-lipoteichoic acid synthesis (n=24), linked, unsubstituted (rxn10292_c0), EC 2.7.8.12
   Diglucosyl-1,2 diisoheptadecanoylglycerol + 24 CDPglycerol <=> Isoheptadecanoyllipoteichoic acid (n=24), linked, unsubstituted + 24 CMP + 24 H+  (cytosol)
   Genes: WP_041662385.1

151. Undecaprenyl-diphospho-N-acetylmuramoyl-(N-acetylglucosamine)- (rxn03406_c0), EC 6.3.1.2
   Undecaprenyl-diphospho-N-acetylmuramoyl-(N-acetylglucosamine)-L-alanyl-D-glutamyl-L-lysyl-D-alanyl-D-alanine + ATP + NH3 => Undecaprenyl-diphospho-N-acetylmuramoyl-(N-acetylglucosamine)-L-alanyl-D-glutaminyl-L-lysyl-D-alanyl-D-alanine + ADP + Phosphate + H+  (cytosol)
   Genes: WP_015033068.1 or WP_015033133.1 or WP_041662314.1

152. myo-Inositol-1-phosphate synthase (rxn00609_c0)
   Inositol 1-phosphate <=> D-glucose-6-phosphate  (cytosol)
   Genes: WP_015034875.1 or WP_015037553.1

153. 10-methyl-trans-undec-2-enoyl-ACP:NAD+ oxidoreductase (A-specific) (rxn05448_c0), EC 1.3.1.0
   10-methyl-trans-undec-2-enoyl-ACP + NADH + H+ => 10-methyl-undecanoyl-ACP + NAD  (cytosol)
   Genes: WP_071891204.1 or WP_015037376.1

154. 6-methyl-trans-hept-2-enoyl-ACP:NAD+ oxidoreductase (A-specific) (rxn05446_c0), EC 1.3.1.0
   6-methyl-trans-hept-2-enoyl-ACP + NADH + H+ => 6-methyl-heptanoyl-ACP + NAD  (cytosol)
   Genes: WP_071891204.1 or WP_015037376.1

155. guanylate kinase (GMP:dATP) (rxn09562_c0)
   H+ + dATP + GMP <=> GDP + dADP  (cytosol)
   Genes: WP_015032284.1

156. RNA transcription (rxn13784_c0)
   => RNA transcription  (cytosol)
   Genes: (WP_041662771.1 or WP_015035542.1) and WP_071891391.1 and WP_015036449.1 and (WP_181399427.1 or WP_015034259.1 or WP_051026184.1) and WP_003966937.1 and (WP_041662771.1 or WP_015035542.1) and WP_015036541.1

157. murein D,D-carboxypeptidase (murein5p4p) (periplasm) (rxn08893_c0), EC 3.4.16.4
   two linked disacharide pentapeptide and tetrapeptide murein units (uncrosslinked, middle of chain) + H2O <=> D-Alanine + two linked disacharide tetrapeptide murein units (uncrosslinked, middle of chain)  (cytosol)
   Genes: WP_015031630.1 or WP_015035706.1 or WP_015034278.1 or WP_015034461.1 or WP_041663257.1 or WP_015038355.1 or WP_106433796.1

158. UDP-N-acetylmuramoyl-L-alanyl-D-gamma-glutamyl-meso-2,6-diaminopimelate-D-alanine L,D-carboxypeptidase (rxn09359_c0)
   UDP-N-acetylmuramoyl-L-alanyl-D-gamma-glutamyl-meso-2,6-diaminopimelate-D-alanine + H2O <=> UDP-N-acetylmuramoyl-L-alanyl-D-gamma-glutamyl-meso-2-6-diaminopimelate + D-Alanine  (cytosol)
   Genes: WP_041664429.1 or WP_106433788.1

159. murein D,D-carboxypeptidase (murein5px4p) (periplasm) (rxn08890_c0), EC 3.4.16.4
   two disacharide linked murein units, pentapeptide crosslinked tetrapeptide (A2pm->D-ala) (middle of chain) + H2O <=> D-Alanine + two disacharide linked murein units, tetrapeptide corsslinked tetrapeptide (A2pm->D-ala) (middle of chain)  (cytosol)
   Genes: WP_015031630.1 or WP_015035706.1 or WP_015034278.1 or WP_015034461.1 or WP_041663257.1 or WP_015038355.1 or WP_106433796.1

160. D-alanine-poly(phosphoribitol) ligase (rxn10191_c0), EC 6.1.1.13
   45 ATP + 45 D-Alanine + Prenol-45n teichoic acid => 45 PPi + 45 AMP + 90 H+ + Prenol-45n teichoic acid-alanine substituted  (cytosol)

161. stearoyl-lipoteichoic acid synthesis (n=24), unlinked, D-alanine substituted (rxn10318_c0)
   24 ATP + 24 D-Alanine + Stearoyllipoteichoic acid (n=24), linked, unsubstituted => 24 PPi + 24 AMP + 48 H+ + Stearoyllipoteichoic acid (n=24), linked, D-alanine substituted  (cytosol)

162. murein D,D-endopeptidase (murein4px4p) (periplasm) (rxn08895_c0)
   two disacharide linked murein units, tetrapeptide corsslinked tetrapeptide (A2pm->D-ala) (middle of chain) + H2O <=> two linked disacharide tetrapeptide murein units (uncrosslinked, middle of chain)  (cytosol)
   Genes: WP_015031630.1 or WP_015035706.1 or WP_015034278.1 or WP_015034461.1 or WP_041663257.1 or WP_015038355.1 or WP_106433796.1

163. 3-hydroxyacyl-[acyl-carrier-protein] dehydratase (n-C18:1) (rxn07980_c0), EC 4.2.1.61
   (R)-3-hydroxy-cis-vacc-11-enoyl-[acyl-carrier protein] <=> trans-3-cis-11-vacceoyl-[acyl-carrier protein] + H2O  (cytosol)
   Genes: WP_015037423.1

164. Ferrocytochrome-c:oxygen oxidoreductase (rxn00058_c0), EC 1.7.2.1, 1.9.3.1
   4 Cytochrome c2+ + O2 + 4 H+ => 4 Cytochrome c3+ + 2 H2O  (cytosol)
   Genes: WP_015033013.1 or WP_071891253.1 or WP_071891256.1 or WP_015032581.1 or WP_015033018.1

165. 7-methyl-3-oxo-octanoyl-ACP:NADP+ oxidoreductase (rxn05389_c0), EC 1.1.1.0
   7-methyl-3-oxo-octanoyl-ACP + NADPH + H+ <=> NADP + 7-methyl-3-hydroxy-octanoyl-ACP  (cytosol)
   Genes: WP_041663143.1 or WP_015034192.1

166. 7-methyl-3-hydroxy-octanoyl-ACP hydro-lyase (rxn05390_c0), EC 4.2.1.0
   7-methyl-3-hydroxy-octanoyl-ACP <=> H2O + 7-methyl-trans-oct-2-enoyl-ACP  (cytosol)
   Genes: WP_015037423.1

167. 7-methyl-trans-oct-2-enoyl-ACP:NAD+ oxidoreductase (A-specific) (rxn05440_c0), EC 1.3.1.0
   NADH + 7-methyl-trans-oct-2-enoyl-ACP + H+ => NAD + 7-methyl-octanoyl-ACP  (cytosol)
   Genes: WP_071891204.1 or WP_015037376.1

168. N-(omega)-Hydroxyarginine,NADPH:oxygen oxidoreductase (rxn00082_c0), EC 1.14.13.39
   2 N-(omega)-Hydroxyarginine + NADPH + O2 => 2 NO + NADP + 5 H+ + 2 Citrulline  (cytosol)
   Genes: WP_041663165.1

169. nitric oxide, NAD(P)H2:oxygen oxidoreductase (rxn03990_c0), EC 1.14.12.17
   NADH + 2 O2 + 2 NO => 2 Nitrate + NAD + H+  (cytosol)
   Genes: WP_015034105.1 or WP_106433725.1 or WP_078508832.1

170. nitric oxide, NADPH2:oxygen oxidoreductase (rxn03991_c0), EC 1.14.12.17
   NADPH + 2 O2 + 2 NO => NADP + H+ + 2 Nitrate  (cytosol)
   Genes: WP_015034105.1 or WP_106433725.1 or WP_078508832.1

171. aminopeptidase (rxn12643_c0), EC 3.4.13.18
   Ala-Leu + H2O => L-Alanine + L-Leucine  (cytosol)
   Genes: WP_041662395.1 or WP_015032850.1 or WP_015033621.1 or WP_041663076.1 or WP_015035593.1 or WP_015033156.1 or WP_015033046.1

172. isotetradecanoyl-lipoteichoic acid synthesis (n=24), linked, unsubstituted (rxn10294_c0), EC 2.7.8.12
   Diglucosyl-1,2 diisotetradecanoylglycerol + 24 CDPglycerol <=> Isotetradecanoyllipoteichoic acid (n=24), linked, unsubstituted + 24 CMP + 24 H+  (cytosol)
   Genes: WP_041662385.1

173. CTP:pyruvate 2-O-phosphotransferase (rxn00411_c0), EC 2.7.1.40
   Pyruvate + CTP => Phosphoenolpyruvate + H+ + CDP  (cytosol)
   Genes: WP_015032845.1 or WP_015036259.1

174. FACOAL170(anteiso) (rxn05251_c0), EC 6.2.1.3
   fa12 + ATP + CoA => fa12coa + PPi + AMP  (cytosol)
   Genes: WP_041663445.1 or WP_233448017.1 or WP_015034314.1 or WP_015032082.1 or WP_015033544.1 or WP_015031510.1 or WP_015037538.1 or WP_015032996.1 or WP_015031500.1 or WP_015037369.1 or WP_015037955.1 or WP_041663966.1 or WP_106433718.1 or WP_015033814.1 or WP_015037259.1 or WP_015032133.1

175. anteisoheptadecanoyl-1-acylglycerol-3-phosphate O-acyltransferase (rxn10215_c0), EC 2.3.1.51
   1-anteisoheptadecanoyl-sn-glycerol 3-phosphate + fa12coa => 1,2-dianteisoheptadecanoyl-sn-glycerol 3-phosphate + CoA + H+  (cytosol)
   Genes: WP_015038047.1 or WP_015031399.1

176. anteisoheptadecanoyl-phosphatidate cytidylyltransferase (rxn10221_c0), EC 2.7.7.41
   CTP + 1,2-dianteisoheptadecanoyl-sn-glycerol 3-phosphate => PPi + H+ + CDP-1,2-dianteisoheptadecanoylglycerol  (cytosol)
   Genes: WP_015036489.1

177. Protein biosynthesis (rxn13782_c0)
   => Protein biosynthesis  (cytosol)
   Genes: (WP_015032314.1 and WP_015034754.1 and (WP_015037890.1 or WP_005315025.1) and WP_015035166.1 and WP_015035539.1 and WP_015035576.1 and WP_015033582.1 and WP_015035589.1 and WP_015035587.1 and WP_015036485.1 and (WP_015037886.1 or WP_003948630.1) and WP_015032398.1 and WP_041662149.1 and WP_015035595.1 and WP_015035601.1 and WP_015034762.1 and WP_015035580.1 and WP_015036448.1 and WP_015032399.1 and WP_015035577.1 and WP_003948644.1 and WP_015036351.1 and WP_015035600.1 and WP_041664123.1 and WP_015033603.1 and WP_015032660.1 and (WP_015034378.1 or WP_015036189.1) and WP_003956455.1 and WP_015036353.1 and WP_030205020.1 and WP_015034884.1 and (WP_015035701.1 or WP_015034396.1) and WP_015035575.1 and WP_015036350.1 and WP_086024646.1 and WP_015032936.1 and WP_030318646.1 and WP_015036473.1 and WP_015035574.1 and WP_015033557.1 and (WP_015033705.1 or WP_003956487.1) and WP_015032307.1 and WP_015035579.1 and WP_015032275.1 and WP_030317512.1 and WP_015035582.1 and WP_015036470.1 and WP_015035537.1 and WP_015035586.1 and WP_015035585.1 and WP_015034882.1 and WP_003956441.1 and WP_015035567.1 and WP_015032394.1 and WP_015036567.1 and WP_015035588.1 and WP_015035596.1 and WP_015032311.1 and (WP_015036425.1 or WP_015036624.1) and (WP_015037888.1 or WP_015038499.1 or WP_015036196.1) and (WP_015037887.1 or WP_015036441.1) and WP_003948652.1 and WP_015032395.1 and WP_003956432.1 and WP_041662774.1 and WP_015034933.1 and WP_015035581.1 and WP_015033583.1 and WP_015035583.1) or WP_015035540.1 or WP_015034149.1 or WP_015034459.1 or WP_015035536.1

178. fatty-acid-CoA thioesterase (tetradecenoate) (rxn08442_c0)
   Tetradecenoyl-CoA + H2O => tetradecenoate + CoA + 2 H+  (cytosol)
   Genes: WP_015033765.1 or WP_015032000.1

179. 14-methyl-3-oxo-pentadecanoyl-ACP:NADP+ oxidoreductase (rxn05430_c0), EC 1.1.1.0
   14-methyl-3-oxo-pentadecanoyl-ACP + NADPH + H+ <=> 14-methyl-3-hydroxy-pentadecanoyl-ACP + NADP  (cytosol)
   Genes: WP_041663143.1 or WP_015034192.1

180. polyphosphate kinase (rxn09176_c0), EC 2.7.4.1
   ATP + Phosphate <=> ADP + PPi  (cytosol)
   Genes: WP_041662700.1

181. dTDP-6-deoxy-L-mannose:NADP+ 4-oxidoreductase (rxn03269_c0), EC 1.1.1.133
   GDP-L-rhamnose + NADP <=> GDP-4-oxo-L-rhamnose + NADPH + H+  (cytosol)
   Genes: WP_015036768.1

182. 6-methyl-3-oxo-octanoyl-ACP:NADP+ oxidoreductase (rxn05364_c0), EC 1.1.1.0
   6-methyl-3-oxo-octanoyl-ACP + NADPH + H+ <=> NADP + 6-methyl-3-hydroxy-octanoyl-ACP  (cytosol)
   Genes: WP_041663143.1 or WP_015034192.1

183. 6-methyl-3-hydroxy-octanoyl-ACP hydro-lyase (rxn05365_c0), EC 4.2.1.0
   6-methyl-3-hydroxy-octanoyl-ACP <=> H2O + 6-methyl-trans-oct-2-enoyl-ACP  (cytosol)
   Genes: WP_015037423.1

184. 6-methyl-trans-oct-2-enoyl-ACP:NAD+ oxidoreductase (A-specific) (rxn05434_c0), EC 1.3.1.0
   6-methyl-trans-oct-2-enoyl-ACP + NADH + H+ => 6-methyl-octanoyl-ACP + NAD  (cytosol)
   Genes: WP_071891204.1 or WP_015037376.1

185. 12-methyl-3-oxo-tetra-decanoyl-ACP:NADP+ oxidoreductase (rxn05376_c0), EC 1.1.1.0
   12-methyl-3-oxo-tetra-decanoyl-ACP + NADPH + H+ <=> NADP + 12-methyl-3-hydroxy-tetra-decanoyl-ACP  (cytosol)
   Genes: WP_041663143.1 or WP_015034192.1

186. 12-methyl-3-hydroxy-tetra-decanoyl-ACP hydro-lyase (rxn05377_c0), EC 4.2.1.0
   12-methyl-3-hydroxy-tetra-decanoyl-ACP <=> 12-methyl-trans-tetra-dec-2-enoyl-ACP + H2O  (cytosol)
   Genes: WP_015037423.1

187. 12-methyl-trans-tetra-dec-2-enoyl-ACP:NAD+ oxidoreductase (A-specific) (rxn05437_c0), EC 1.3.1.0
   NADH + H+ + 12-methyl-trans-tetra-dec-2-enoyl-ACP => 12-methyl-tetra-decanoyl-ACP + NAD  (cytosol)
   Genes: WP_071891204.1 or WP_015037376.1

188. iron (III) dicitrate transport via ABC system (rxn05557_c0)
   H2O [cytosol] + ATP [cytosol] + 2 Citrate [extracellular space] + fe3 [extracellular space] => ADP [cytosol] + Phosphate [cytosol] + H+ [cytosol] + 2 Citrate [cytosol] + fe3 [cytosol]
   Genes: WP_015033202.1

189. 14-methyl-3-oxo-hexa-decanoyl-ACP:NADP+ oxidoreductase (rxn05380_c0), EC 1.1.1.0
   14-methyl-3-oxo-hexa-decanoyl-ACP + NADPH + H+ <=> 14-methyl-3-hydroxy-hexa-decanoyl-ACP + NADP  (cytosol)
   Genes: WP_041663143.1 or WP_015034192.1

190. NADH:hydrogen-peroxide oxidoreductase (rxn00066_c0), EC 1.11.1.1
   NADH + H2O2 + H+ => 2 H2O + NAD  (cytosol)
   Genes: WP_015035887.1

191. FMNH2-dependent monooxygenase (butanesulfonate) (rxn08470_c0), EC 1.14.14.5
   butanesulfonate + O2 + FMNH2 => Butanal + H2O + FMN + H+ + Sulfite  (cytosol)
   Genes: WP_015034295.1 or WP_015031988.1

192. fatty-acid--CoA ligase (hexadecenoate), peroxisomal (rxn09450_c0)
   ATP + CoA + hexadecenoate => Hexadecenoyl-CoA + PPi + AMP  (cytosol)
   Genes: WP_041663445.1 or WP_233448017.1 or WP_015034314.1 or WP_015032082.1 or WP_015033544.1 or WP_015031510.1 or WP_015037538.1 or WP_015032996.1 or WP_015031500.1 or WP_015037369.1 or WP_015037955.1 or WP_041663966.1 or WP_106433718.1 or WP_015033814.1 or WP_015037259.1 or WP_015032133.1

193. 1-Deoxy-D-xylulose kinase (rxn08380_c0), EC 2.7.1.-
   1-Deoxy-D-xylulose + ATP => ADP + H+ + 1-deoxy-D-xylulose5-phosphate  (cytosol)
   Genes: WP_015037840.1

194. 3-Phospho-D-glyceroyl phosphate phosphohydrolase (rxn01103_c0), EC 3.6.1.7
   H2O + 1,3-Bisphospho-D-glycerate => Phosphate + H+ + 3-Phosphoglycerate  (cytosol)
   Genes: WP_015036454.1

195. 11-methyl-3-oxo-dodecanoyl-ACP:NADP+ oxidoreductase (rxn05397_c0), EC 1.1.1.0
   11-methyl-3-oxo-dodecanoyl-ACP + NADPH + H+ <=> 11-methyl-3-hydroxy-dodecanoyl-ACP + NADP  (cytosol)
   Genes: WP_041663143.1 or WP_015034192.1

196. 15-methyl-3-oxo-hexa-decanoyl-ACP:NADP+ oxidoreductase (rxn05405_c0), EC 1.1.1.0
   15-methyl-3-oxo-hexa-decanoyl-ACP + NADPH + H+ <=> 15-methyl-3-hydroxy-hexa-decanoyl-ACP + NADP  (cytosol)
   Genes: WP_041663143.1 or WP_015034192.1

197. myristoyl-CoA hydrolase (rxn08441_c0), EC 3.1.2.2
   Myristoyl-CoA + H2O => Myristic acid + CoA + H+  (cytosol)
   Genes: WP_015033765.1 or WP_015032000.1

198. 1-octadec-7-enoyl-sn-glycerol 3-phosphate O-acyltransferase (n-C18:1) (rxn08089_c0), EC 2.3.1.51
   Octadecenoyl-ACP + 1-octadec-11-enoyl-sn-glycerol 3-phosphate + H+ => 1,2-dioctadec-11-enoyl-sn-glycerol 3-phosphate + ACP  (cytosol)
   Genes: WP_015032369.1 or WP_015036434.1 or WP_181399446.1 or WP_041662072.1 or WP_015031932.1 or WP_015034651.1 or WP_015038047.1 or WP_015031399.1

199. CDP-diacylglycerol synthetase (n-C18:1) (rxn08312_c0), EC 2.7.7.41
   CTP + 1,2-dioctadec-11-enoyl-sn-glycerol 3-phosphate => PPi + H+ + CDP-1,2-dioctadec-11-enoylglycerol  (cytosol)
   Genes: WP_015036489.1

200. 11-methyl-trans-dodec-2-enoyl-ACP:NAD+ oxidoreductase (A-specific) (rxn05442_c0), EC 1.3.1.0
   11-methyl-trans-dodec-2-enoyl-ACP + NADH + H+ => 11-methyl-dodecanoyl-ACP + NAD  (cytosol)
   Genes: WP_071891204.1 or WP_015037376.1

201. 3-hydroxyacyl-[acyl-carrier-protein] dehydratase (n-C18:0) (rxn07979_c0), EC 4.2.1.61
   R-3-Hydroxyoctadecanoyl-acyl-carrierprotein- <=> trans-octadec-2-enoyl-[acyl-carrier protein] + H2O  (cytosol)
   Genes: WP_015037423.1

202. enoyl-[acyl-carrier-protein] reductase (NADH) (n-C18:0) (rxn08396_c0), EC 1.3.1.9
   NADH + H+ + trans-octadec-2-enoyl-[acyl-carrier protein] <=> NAD + Octadecanoyl-ACP  (cytosol)
   Genes: WP_071891204.1 or WP_015037376.1

203. 1-octadecanoyl-sn-glycerol 3-phosphate O-acyltransferase (n-C18:0) (rxn08088_c0), EC 2.3.1.51
   Octadecanoyl-ACP + 2 H+ + 1-octadecanoyl-sn-glycerol 3-phosphate => ACP + 1,2-dioctadecanoyl-sn-glycerol 3-phosphate  (cytosol)
   Genes: WP_015038047.1 or WP_015031399.1

204. 3-Oxooctodecanoyl-ACP:malonyl-[acyl-carrier-protein] C-acyltransferase (decarboxylating) (rxn05460_c0), EC 2.3.1.0
   hexadecanoyl-acp + Malonyl-acyl-carrierprotein- => CO2 + ACP + 3-Oxooctodecanoyl-ACP  (cytosol)
   Genes: WP_015033414.1 or WP_015037421.1 or WP_015037377.1 or WP_015037418.1

205. 3-Hydroxyoctodecanoyl-ACP:NADP+ oxidoreductase (rxn05461_c0), EC 1.1.1.0
   3-Oxooctodecanoyl-ACP + NADPH + H+ <=> 3-Hydroxyoctodecanoyl-ACP + NADP  (cytosol)
   Genes: WP_041662209.1 or WP_041663143.1 or WP_015034192.1

206. trans-Octodec-2-enoyl-ACP hydro-lyase (rxn05462_c0), EC 4.2.1.0
   3-Hydroxyoctodecanoyl-ACP <=> trans-Octodec-2-enoyl-ACP + H2O  (cytosol)
   Genes: WP_015037423.1

207. FMN-dependent monooxygenase (taurine) (rxn05737_c0), EC 1.14.14.5
   O2 + Taurine + FMNH2 => H2O + FMN + H+ + Sulfite + Aminoacetaldehyde  (cytosol)
   Genes: WP_015034295.1 or WP_015031988.1

208. aldehyde dehydrogenase (aminoacetaldehyde, NAD) (rxn05735_c0)
   Aminoacetaldehyde + H2O + NAD => NADH + Glycine + 2 H+  (cytosol)
   Genes: WP_015033243.1 or WP_015032527.1 or WP_015034291.1 or WP_015035649.1 or WP_015031406.1 or WP_041662596.1 or WP_015035767.1 or WP_015038326.1 or WP_015035766.1

209. anteisopentadecanoyl-lipoteichoic acid synthesis (n=24), linked, unsubstituted (rxn10296_c0), EC 2.7.8.12
   Diglucosyl-1,2 dianteisopentadecanoylglycerol + 24 CDPglycerol <=> Anteisopentadecanoyllipoteichoic acid (n=24), linked, unsubstituted + 24 CMP + 24 H+  (cytosol)
   Genes: WP_041662385.1

210. 9-methyl-3-oxo-decanoyl-ACP:NADP+ oxidoreductase (rxn05393_c0), EC 1.1.1.0
   9-methyl-3-oxo-decanoyl-ACP + NADPH + H+ <=> 9-methyl-3-hydroxy-decanoyl-ACP + NADP  (cytosol)
   Genes: WP_041663143.1 or WP_015034192.1

211. 9-methyl-3-hydroxy-decanoyl-ACP hydro-lyase (rxn05394_c0), EC 4.2.1.0
   9-methyl-3-hydroxy-decanoyl-ACP <=> 9-methyl-trans-dec-2-enoyl-ACP + H2O  (cytosol)
   Genes: WP_015037423.1

212. 9-methyl-trans-dec-2-enoyl-ACP:NAD+ oxidoreductase (A-specific) (rxn05441_c0), EC 1.3.1.0
   NADH + H+ + 9-methyl-trans-dec-2-enoyl-ACP => 9-methyl-decanoyl-ACP + NAD  (cytosol)
   Genes: WP_071891204.1 or WP_015037376.1

213. anteisoheptadecanoyl-lipoteichoic acid synthesis (n=24), linked, unsubstituted (rxn10293_c0), EC 2.7.8.12
   Diglucosyl-1,2 dianteisoheptadecanoylglycerol + 24 CDPglycerol <=> Anteisoheptadecanoyllipoteichoic acid (n=24), linked, unsubstituted + 24 CMP + 24 H+  (cytosol)
   Genes: WP_041662385.1

214. ATP:5-dehydro-2-deoxy-D-gluconate 6-phosphotransferase (rxn03932_c0)
   ATP + DKH => ADP + H+ + DKHP  (cytosol)
   Genes: WP_261340881.1

215. 10-methyl-trans-dodec-2-enoyl-ACP:NAD+ oxidoreductase (A-specific) (rxn05436_c0), EC 1.3.1.0
   10-methyl-trans-dodec-2-enoyl-ACP + NADH + H+ => 10-methyl-dodecanoyl-ACP + NAD  (cytosol)
   Genes: WP_071891204.1 or WP_015037376.1

216. FACOAL140(ISO) (rxn05247_c0), EC 6.2.1.3
   fa1 + ATP + CoA => PPi + AMP + fa1coa  (cytosol)
   Genes: WP_041663445.1 or WP_233448017.1 or WP_015034314.1 or WP_015032082.1 or WP_015033544.1 or WP_015031510.1 or WP_015037538.1 or WP_015032996.1 or WP_015031500.1 or WP_015037369.1 or WP_015037955.1 or WP_041663966.1 or WP_106433718.1 or WP_015033814.1 or WP_015037259.1 or WP_015032133.1

217. isotetradecanoyl-1-acylglycerol-3-phosphate O-acyltransferase (rxn10216_c0), EC 2.3.1.51
   fa1coa + 1-isotetradecanoyl-sn-glycerol 3-phosphate => CoA + H+ + 1,2-diisotetradecanoyl-sn-glycerol 3-phosphate  (cytosol)
   Genes: WP_015038047.1 or WP_015031399.1

218. isotetradecanoyl-phosphatidate cytidylyltransferase (rxn10222_c0), EC 2.7.7.41
   1,2-diisotetradecanoyl-sn-glycerol 3-phosphate + CTP => PPi + H+ + CDP-1,2-diisotetradecanoylglycerol  (cytosol)
   Genes: WP_015036489.1

219. FMNH2-dependent monooxygenase (ethanesulfonate) (rxn08469_c0)
   O2 + FMNH2 + ethanesulfonate => H2O + FMN + H+ + Acetaldehyde + Sulfite  (cytosol)
   Genes: WP_015034295.1 or WP_015031988.1

220. PPTT (rxn03892_c0), EC 2.5.1.-, 2.5.1.33
   Isopentenyldiphosphate + pendp => PPi + H+ + all-trans-Hexaprenyl diphosphate  (cytosol)
   Genes: WP_015035483.1

221. trans-hexaprenyltranstransferase (rxn03891_c0), EC 2.5.1.-, 2.5.1.30
   all-trans-Hexaprenyl diphosphate + Isopentenyldiphosphate => all-trans-Heptaprenyl diphosphate + PPi + H+  (cytosol)
   Genes: WP_015035483.1

222. rxn12008 (rxn12008_c0), EC 2.5.1.-
   Isopentenyldiphosphate + all-trans-Heptaprenyl diphosphate => PPi + H+ + Farnesylfarnesylgeraniol  (cytosol)

223. (E)-octaprenyl-diphosphate:isopentenyl-diphosphate octaprenyltranstransferase (rxn05028_c0), EC 2.5.1.-, 2.5.1.84, 2.5.1.85
   Farnesylfarnesylgeraniol + Isopentenyldiphosphate => Solanesyl diphosphate + PPi + H+  (cytosol)
   Genes: WP_015035483.1

224. 4-methyl-trans-pent-2-enoyl-ACP:NAD+ oxidoreductase (A-specific) (rxn05445_c0), EC 1.3.1.0
   4-methyl-trans-pent-2-enoyl-ACP + NADH + H+ => 4-methyl-pentanoyl-ACP + NAD  (cytosol)
   Genes: WP_071891204.1 or WP_015037376.1

225. 12-methyl-trans-tridec-2-enoyl-ACP:NAD+ oxidoreductase (A-specific) (rxn05449_c0), EC 1.3.1.0
   12-methyl-trans-tridec-2-enoyl-ACP + NADH + H+ => 12-methyl-tridecanoyl-ACP + NAD  (cytosol)
   Genes: WP_071891204.1 or WP_015037376.1

226. 4a-hydroxytetrahydrobiopterin hydro-lyase (rxn03236_c0), EC 4.2.1.96
   4a-Hydroxytetrahydrobiopterin <=> Dihydrobiopterin + H2O  (cytosol)
   Genes: WP_015037531.1 or WP_015031296.1

227. FACOAL170(ISO) (rxn05252_c0), EC 6.2.1.3
   fa11 + ATP + CoA => PPi + AMP + fa11coa  (cytosol)
   Genes: WP_041663445.1 or WP_233448017.1 or WP_015034314.1 or WP_015032082.1 or WP_015033544.1 or WP_015031510.1 or WP_015037538.1 or WP_015032996.1 or WP_015031500.1 or WP_015037369.1 or WP_015037955.1 or WP_041663966.1 or WP_106433718.1 or WP_015033814.1 or WP_015037259.1 or WP_015032133.1

228. isoheptadecanoyl-1-acylglycerol-3-phosphate O-acyltransferase (rxn10214_c0), EC 2.3.1.51
   fa11coa + 1-isoheptadecanoyl-sn-glycerol 3-phosphate => 1,2-diisoheptadecanoyl-sn-glycerol 3-phosphate + CoA + H+  (cytosol)
   Genes: WP_015038047.1 or WP_015031399.1

229. isoheptadecanoyl-phosphatidate cytidylyltransferase (rxn10220_c0), EC 2.7.7.41
   CTP + 1,2-diisoheptadecanoyl-sn-glycerol 3-phosphate => PPi + H+ + CDP-1,2-diisoheptadecanoylglycerol  (cytosol)
   Genes: WP_015036489.1

230. isopentadecanoyl-lipoteichoic acid synthesis (n=24), linked, unsubstituted (rxn10295_c0), EC 2.7.8.12
   Diglucosyl-1,2 diisopentadecanoylglycerol + 24 CDPglycerol <=> Isopentadecanoyllipoteichoic acid (n=24), linked, unsubstituted + 24 CMP + 24 H+  (cytosol)
   Genes: WP_041662385.1

231. 14-methyl-trans-hexa-dec-2-enoyl-ACP:NAD+ oxidoreductase (A-specific) (rxn05438_c0), EC 1.3.1.0
   14-methyl-trans-hexa-dec-2-enoyl-ACP + NADH + H+ => 14-methyl-hexa-decanoyl-ACP + NAD  (cytosol)
   Genes: WP_071891204.1 or WP_015037376.1

232. FACOAL150(ISO) (rxn05249_c0), EC 6.2.1.3
   fa3 + ATP + CoA => PPi + AMP + fa3coa  (cytosol)
   Genes: WP_041663445.1 or WP_233448017.1 or WP_015034314.1 or WP_015032082.1 or WP_015033544.1 or WP_015031510.1 or WP_015037538.1 or WP_015032996.1 or WP_015031500.1 or WP_015037369.1 or WP_015037955.1 or WP_041663966.1 or WP_106433718.1 or WP_015033814.1 or WP_015037259.1 or WP_015032133.1

233. isopentadecanoyl-1-acylglycerol-3-phosphate O-acyltransferase (rxn10217_c0), EC 2.3.1.51
   fa3coa + 1-isopentadecanoyl-sn-glycerol 3-phosphate => 1,2-diisopentadecanoyl-sn-glycerol 3-phosphate + CoA + H+  (cytosol)
   Genes: WP_015038047.1 or WP_015031399.1

234. isopentadecanoyl-phosphatidate cytidylyltransferase (rxn10223_c0), EC 2.7.7.41
   CTP + 1,2-diisopentadecanoyl-sn-glycerol 3-phosphate => PPi + H+ + CDP-1,2-diisopentadecanoylglycerol  (cytosol)
   Genes: WP_015036489.1

235. 3-Hydroxy-2-methylpropanoate:NAD+ oxidoreductase (rxn01480_c0), EC 1.1.1.31
   NAD + 3-Hydroxyisobutyrate <=> NADH + H+ + 3-Oxo-2-methylpropanoate  (cytosol)
   Genes: WP_015037594.1 or WP_015037490.1 or WP_015036748.1 or WP_015036220.1 or WP_041662161.1 or WP_015037005.1 or WP_015036756.1

236. 2-Methyl-3-oxopropanoate:NAD+ oxidoreductase (CoA-propanoylating) (rxn00671_c0), EC 1.2.1.27
   3-Oxo-2-methylpropanoate + NAD + CoA <=> Propionyl-CoA + NADH + CO2  (cytosol)
   Genes: WP_015036753.1

237. Dihydrolipoamide:NAD+ oxidoreductase (rxn01241_c0), EC 1.8.1.4
   NAD + Dihydrolipoamide <=> NADH + H+ + Lipoamide  (cytosol)
   Genes: WP_015034930.1 or WP_041662298.1

238. murein D,D-endopeptidase (murein4px4px4p) (periplasm) (rxn08898_c0)
   three disacharide linked murein units (tetrapeptide crosslinked tetrapeptide (A2pm->D-ala) & tetrapeptide corsslinked tetrapeptide (A2pm->D-ala)) (middle of chain) + H2O <=> three disacharide linked murein units (tetrapeptide crosslinked tetrapeptide (A2pm->D-ala), one uncrosslinked tetrapaptide) (middle of chain)  (cytosol)
   Genes: WP_015031630.1 or WP_015035706.1 or WP_015034278.1 or WP_015034461.1 or WP_041663257.1 or WP_015038355.1 or WP_106433796.1

239. myristoyl-1-acylglycerol-3-phosphate O-acyltransferase (rxn10212_c0), EC 2.3.1.51
   H+ + Myristoyl-CoA + 1-tetradecanoyl-sn-glycerol 3-phosphate => CoA + 1,2-ditetradecanoyl-sn-glycerol 3-phosphate  (cytosol)
   Genes: WP_015038047.1 or WP_015031399.1

240. FMNH2-dependent monooxygenase (rxn08467_c0), EC 1.14.14.5
   O2 + FMNH2 + Isethionate => H2O + FMN + H+ + Sulfite + Glycolaldehyde  (cytosol)
   Genes: WP_015034295.1 or WP_015031988.1

241. GLYCOLALD-DEHYDROG-RXN (rxn30685_c0)
   NAD + Glycolaldehyde => NADH + Glycolate  (cytosol)

242. 4-methyl-trans-hex-2-enoyl-ACP:NAD+ oxidoreductase (A-specific) (rxn05433_c0), EC 1.3.1.0
   4-methyl-trans-hex-2-enoyl-ACP + NADH + H+ => 4-methyl-hexanoyl-ACP + NAD  (cytosol)
   Genes: WP_071891204.1 or WP_015037376.1

243. 6-methyl-3-oxo-heptanoyl-ACP:NADP+ oxidoreductase (rxn05414_c0), EC 1.1.1.0
   6-methyl-3-oxo-heptanoyl-ACP + NADPH + H+ <=> 6-methyl-3-hydroxy-heptanoyl-ACP + NADP  (cytosol)
   Genes: WP_041663143.1 or WP_015034192.1

244. 8-methyl-trans-non-2-enoyl-ACP:NAD+ oxidoreductase (A-specific) (rxn05447_c0), EC 1.3.1.0
   8-methyl-trans-non-2-enoyl-ACP + NADH + H+ => 8-methyl-nonanoyl-ACP + NAD  (cytosol)
   Genes: WP_071891204.1 or WP_015037376.1

245. myristoyl-lipoteichoic acid synthesis (n=24), linked, unsubstituted (rxn10290_c0), EC 2.7.8.12
   Diglucosyl-1,2 dimyristoylglycerol + 24 CDPglycerol <=> Myristoyllipoteichoic acid (n=24), linked, unsubstituted + 24 CMP + 24 H+  (cytosol)
   Genes: WP_041662385.1

246. Undecaprenyl-diphospho-N-acetylmuramoyl-(N-acetylglucosamine)- (rxn03409_c0), EC 6.3.1.2
   ATP + NH3 + Undecaprenyl-diphospho-N-acetylmuramoyl--N-acetylglucosamine-L-ala-D-glu-meso-2-6-diaminopimeloyl-D-ala-D-ala => Undecaprenyl-diphospho-N-acetylmuramoyl-(N-acetylglucosamine)-L-alanyl-D-glutaminyl-meso-2,6-diaminopimeloyl-D-alanyl-D-alanine + ADP + Phosphate + H+  (cytosol)
   Genes: WP_015033068.1 or WP_015033133.1 or WP_041662314.1

247. CDP-glycerol:poly(glycerophosphate) glycerophosphotransferase (rxn10192_c0), EC 2.7.8.12
   N-Acetyl-beta-D-mannosaminyl-1,4-N-acetyl-D- glucosaminyldiphosphoundecaprenol + 45 CDPglycerol <=> 45 CMP + 45 H+ + Prenol-45n teichoic acid  (cytosol)
   Genes: WP_041662385.1

248. Poly(glycerol-phosphate) alpha-glucosyltransferase (rxn10193_c0), EC 2.4.1.52
   45 UDP-glucose + Prenol-45n teichoic acid => 45 UDP + Prenol-45n teichoic acid-glucose substituted  (cytosol)

249. 3-hydroxyacyl-[acyl-carrier-protein] dehydratase (n-C14:1) (rxn07977_c0), EC 4.2.1.61
   (R)-3-hydroxy-cis-myristol-7-eoyl-[acyl-carrier protein] <=> trans-3-cis-7-myristoleoyl-[acyl-carrier protein] + H2O  (cytosol)
   Genes: WP_015037423.1

250. 8-methyl-3-oxo-decanoyl-ACP:NADP+ oxidoreductase (rxn05368_c0), EC 1.1.1.0
   8-methyl-3-oxo-decanoyl-ACP + NADPH + H+ <=> 8-methyl-3-hydroxy-decanoyl-ACP + NADP  (cytosol)
   Genes: WP_041663143.1 or WP_015034192.1

251. Nomega,Nomega'-dimethyl-L-arginine dimethylamidohydrolase (rxn01819_c0), EC 3.5.3.18
   NG,NG-Dimethyl-L-arginine + H2O => (CH3)2NH + Citrulline  (cytosol)
   Genes: WP_041662317.1

252. palmitoyl-lipoteichoic acid synthesis (n=24), linked, unsubstituted (rxn10289_c0), EC 2.7.8.12
   Diglucosyl-1,2 dipalmitoylglycerol + 24 CDPglycerol <=> Palmitoyllipoteichoic acid (n=24), linked, unsubstituted + 24 CMP + 24 H+  (cytosol)
   Genes: WP_041662385.1

253. Acetamide amidohydrolase (rxn00231_c0), EC 3.5.1.4
   Acetamide + H2O => NH3 + Acetate  (cytosol)
   Genes: WP_015037345.1 or WP_015036936.1 or WP_015034781.1

254. 4-methyl-3-oxo-hexanoyl-ACP:NADP+ oxidoreductase (rxn05360_c0), EC 1.1.1.0
   4-methyl-3-oxo-hexanoyl-ACP + NADPH + H+ <=> 4-methyl-3-hydroxy-hexanoyl-ACP + NADP  (cytosol)
   Genes: WP_041663143.1 or WP_015034192.1

255. 4-amino-2-methyl-5-phosphomethylpyrimidine synthetase (rxn08131_c0)
   H2O + NAD + AIR <=> NADH + 2 Formate + 4 H+ + 4-Amino-5-phosphomethyl-2-methylpyrimidine  (cytosol)
   Genes: WP_015034906.1

256. 10-methyl-3-oxo-dodecanoyl-ACP:NADP+ oxidoreductase (rxn05372_c0), EC 1.1.1.0
   10-methyl-3-oxo-dodecanoyl-ACP + NADPH + H+ <=> 10-methyl-3-hydroxy-dodecanoyl-ACP + NADP  (cytosol)
   Genes: WP_041663143.1 or WP_015034192.1

257. 12-methyl-3-oxo-tridecanoyl-ACP:NADP+ oxidoreductase (rxn05426_c0), EC 1.1.1.0
   12-methyl-3-oxo-tridecanoyl-ACP + NADPH + H+ <=> 12-methyl-3-hydroxy-tridecanoyl-ACP + NADP  (cytosol)
   Genes: WP_041663143.1 or WP_015034192.1

258. polyphosphate kinase (rxn00104_c0), EC 2.7.4.1
   ATP + PPi + H+ <=> ADP + Triphosphate  (cytosol)
   Genes: WP_041662700.1

259. adenylate kinase (Inorganic triphosphate) (rxn10052_c0)
   AMP + Triphosphate <=> ADP + PPi  (cytosol)
   Genes: WP_015035592.1

260. rxn42230_c0, EC 2.5.1.17
   Reduced-Flavoproteins + 2 Cbi(II) + 2 ATP <=> Oxidized-Flavoproteins + 3 H+ + 2 Triphosphate + 2 Adenosyl cobinamide  (cytosol)
   Genes: WP_015032702.1 or WP_015036216.1

261. fatty-acid--CoA ligase (octadecenoate) (rxn09448_c0)
   octadecenoate + ATP + CoA => Octadecenoyl-CoA + PPi + AMP  (cytosol)
   Genes: WP_041663445.1 or WP_233448017.1 or WP_015034314.1 or WP_015032082.1 or WP_015033544.1 or WP_015031510.1 or WP_015037538.1 or WP_015032996.1 or WP_015031500.1 or WP_015037369.1 or WP_015037955.1 or WP_041663966.1 or WP_106433718.1 or WP_015033814.1 or WP_015037259.1 or WP_015032133.1

262. 5-methyl-trans-hex-2-enoyl-ACP:NAD+ oxidoreductase (A-specific) (rxn05439_c0), EC 1.3.1.0
   5-methyl-trans-hex-2-enoyl-ACP + NADH + H+ => 5-methyl-hexanoyl-ACP + NAD  (cytosol)
   Genes: WP_071891204.1 or WP_015037376.1

263. Nucleoside triphosphate pyrophosphorylase (dttp) (rxn09014_c0), EC 3.6.1.-
   H2O + TTP => PPi + 2 H+ + dTMP  (cytosol)
   Genes: WP_015034106.1

264. (S)-2-Aceto-2-hydroxybutanoate pyruvate-lyase (carboxylating) (rxn03194_c0), EC 2.2.1.6
   2-Oxobutyrate + 2-Hydroxyethyl-ThPP <=> TPP + 2-Aceto-2-hydroxybutanoate  (cytosol)
   Genes: WP_015036373.1 and WP_015036372.1

265. enterochelin synthase (rxn13827_c0)
   3 (2,3-Dihydroxybenzoyl)adenylate + 3 (L-Seryl)adenylate <=> Enterobactin + 6 AMP + 9 H+  (cytosol)
   Genes: WP_015032120.1 or WP_015037371.1 or WP_041663086.1

266. rxn04132 (rxn04132_c0)
   H2O + 5-Hydroxyisourate => CO2 + H+ + (R)-Allantoin  (cytosol)

267. rxn04133 (rxn04133_c0)
   H2O + 5-Hydroxyisourate => CO2 + H+ + Allantoin  (cytosol)

268. Allantoin amidohydrolase (rxn01748_c0), EC 3.5.2.5
   Allantoin + H2O <=> Allantoate  (cytosol)
   Genes: WP_015037291.1

269. enterobactin Fe(III) binding (spontaneous) (rxn08502_e0)
   Enterobactin + fe3 => Fe-enterochlin  (extracellular space)

270. O-Succinylbenzoyl-CoA 1,4-dihydroxy-2-naphthoate-lyase (rxn02898_c0), EC 4.1.3.36
   Succinylbenzoyl-CoA => CoA + 1-4-Dihydroxy-2-naphthoate  (cytosol)

271. TECA4S (rxn10197_c0)
   30 UDP-N-acetyl-D-galactosamine + H2O + 30 UDP-glucose => 30 UDP + 30 H+ + 30 UMP + tcam  (cytosol)

272. stearoyl-UDP-glucosyltransferase (monoglucosyl) (rxn10282_c0)
   1,2-Diacyl-sn-glycerol dioctadecanoyl + UDP-glucose => Monoglucosyl-1,2 distearoylglycerol + UDP  (cytosol)

273. stearoyl-UDP-glucosyltransferase (diglucosyl) (rxn10273_c0)
   UDP-glucose + Monoglucosyl-1,2 distearoylglycerol => UDP + Diglucosyl-1,2 distearoylglycerol  (cytosol)

274. stearoyl-lipoteichoic acid synthesis (n=24), linked, unsubstituted (rxn10291_c0), EC 2.7.8.12
   Diglucosyl-1,2 distearoylglycerol + 24 CDPglycerol <=> Stearoyllipoteichoic acid (n=24), linked, unsubstituted + 24 CMP + 24 H+  (cytosol)
   Genes: WP_041662385.1

275. stearoyl-lipoteichoic acid synthesis (n=24), linked, N-acetylglucosamine substituted (rxn10309_c0), EC 2.7.8.-
   24 UDP-N-acetylglucosamine + Stearoyllipoteichoic acid (n=24), linked, unsubstituted => 24 UDP + Stearoyllipoteichoic acid (n=24), linked, N-acetyl-D-glucosamine  (cytosol)

276. stearoyl-lipoteichoic acid synthesis (n=24), linked, glucose substituted (rxn10300_c0), EC 2.4.1.52
   24 UDP-glucose + Stearoyllipoteichoic acid (n=24), linked, unsubstituted => 24 UDP + Stearoyllipoteichoic acid (n=24), linked, glucose substituted  (cytosol)

277. diacylglycerol kinase (n-C18:0) (rxn08299_c0), EC 2.7.1.107
   ATP + 1,2-Diacyl-sn-glycerol dioctadecanoyl => ADP + 1,2-dioctadecanoyl-sn-glycerol 3-phosphate  (cytosol)

278. Adenosine 3',5'-bisphosphate 3'-phosphohydrolase (rxn00137_c0), EC 3.1.3.7
   H2O + Adenosine 3-5-bisphosphate => Phosphate + AMP  (cytosol)

279. riboflavin synthase alpha chain (rxn11279_c0)
   5-Amino-6--5-phosphoribitylaminouracil + 4--1-D-Ribitylamino-5-aminouracil => Phosphate + 2 6-7-Dimethyl-8--1-D-ribityllumazine  (cytosol)

280. pyruvate carboxylase (rxn11274_c0)
   H2O + ATP + CO2 + Pyruvate => ADP + Phosphate + Oxaloacetate + 2 H+  (cytosol)

281. BETAGALACTOSID-RXN (rxn30623_c0)
   H2O + LACT => beta-D-Glucose + Galactose  (cytosol)

282. ALDOSE1EPIM-RXN (rxn30604_c0)
   Galactose => alpha-D-Galactose  (cytosol)

283. biotin-carboxyl-carrier-protein:carbon-dioxide ligase (ADP-forming) (rxn06672_c0), EC 6.3.4.14
   H2CO3 + Holo-[carboxylase] + ATP => Carboxybiotin-carboxyl-carrier protein + ADP + Phosphate + H+  (cytosol)
   Genes: WP_015035778.1 and WP_015035778.1

284. Acetyl-CoA:carbon-dioxide ligase (ADP-forming) (rxn06673_c0), EC 6.4.1.2
   Acetyl-CoA + Carboxybiotin-carboxyl-carrier protein => Malonyl-CoA + Holo-[carboxylase]  (cytosol)
   Genes: (WP_015037172.1 or WP_015035785.1 or WP_015036406.1) and (WP_015037172.1 or WP_015035785.1 or WP_015036406.1)